Model Exported from COBRA Toolbox (emilpaulitz/PCM): Pantothenate and CoA biosynthesis
Organism: an organism or community that the file does not name
12 reactions and 15 genes.

reaction | equation | compartment | EC | gene rule | PMID
R01214: L-Valine:2-oxoglutarate aminotransferase | alpha-Ketoglutarate, 2-Oxoglutarate + L-Valine ⇌ Glutamate + 3-Methyl-2-oxobutanoate | chloroplast | 2.6.1.42 | LOC104418416 | -
R04441: (R)-2,3-Dihydroxy-3-methylbutanoate hydro-lyase | (R)-2,3-dihydroxy-3-methylbutanoate ⇌ H2O, water + 3-Methyl-2-oxobutanoate | chloroplast | 4.2.1.9 | lcl_NC_052619.1_prot_XP_039155869.1_2545 | -
R00905: 3-ureidopropanoate amidohydrolase | H2O, water + H+, proton + 3-Ureidopropionate → CO2, carbon dioxide + Ammonia + beta-Alanine | chloroplast | 3.5.1.6 | unknown gene | -
R02473: (R)-pantoate:beta-alanine ligase (AMP-forming) | Adenosine 5-triphosphate + beta-Alanine + (R)-Pantoate → Diphosphate, Pyrophosphate + Adenosine 5-monophosphate + H+, proton + Pantothenate | chloroplast | 6.3.2.1 | Potri.002G240800 | -
R00226: pyruvate:pyruvate acetaldehydetransferase (decarboxylating); | 2 Pyruvate + H+, proton → CO2, carbon dioxide + 2-Acetolactate | chloroplast | 2.2.1.6 | LOC104426156 or LOC104434221 or lcl_NC_052613.1_prot_XP_039161809.1_47 or lcl_NC_052622.1_prot_XP_010037411.2_2597 | -
R04439: (R)-2,3-dihydroxy-3-methylbutanoate:NADP+ oxidoreductase (isomerizing) | NADP+ + (R)-2,3-dihydroxy-3-methylbutanoate ⇌ NADPH + H+, proton + 2-Acetolactate | chloroplast | 1.1.1.86 | LOC104424989 or lcl_NC_052622.1_prot_XP_010035847.2_1106 | -
R00978: 5,6-Dihydrouracil:NADP+ oxidoreductase | NADP+ + 5,6-Dihydrouracil ⇌ NADPH + H+, proton + Uracil | chloroplast | 1.3.1.2 | LOC104425851 or lcl_NC_052622.1_prot_XP_010036985.1_3496 | -
R02472: (R)-pantoate:NADP+ 2-oxidoreductase | NADPH + H+, proton + 2-Dehydropantoate → NADP+ + (R)-Pantoate | chloroplast | 1.1.1.169 | lcl_NC_052618.1_prot_XP_010067619.2_3507 or lcl_NC_052618.1_prot_XP_018715330.2_3508 | -
R03035: ATP:pantetheine-4'-phosphate adenylyltransferase | Adenosine 5-triphosphate + H+, proton + Pantetheine 4'-phosphate → Diphosphate, Pyrophosphate + Dephospho-CoA | chloroplast | 2.7.7.3 | - | -
R04672: (S)-2-Acetolactate pyruvate-lyase (carboxylating) | ThPP, Thiamine pyrophosphate + 2-Acetolactate ⇌ Pyruvate + 2-(alpha-Hydroxyethyl)thiamine diphosphate | chloroplast | 2.2.1.6 | LOC104426156 or LOC104434221 or lcl_NC_052613.1_prot_XP_039161809.1_47 or lcl_NC_052622.1_prot_XP_010037411.2_2597 | -
R02269: 5,6-dihydrouracil amidohydrolase | H2O, water + 5,6-Dihydrouracil ⇌ 3-Ureidopropionate | chloroplast | 3.5.2.2 | unknown gene | -
R03269: N-[(R)-4'-phosphopantothenoyl]-L-cysteine carboxy-lyase | (R)-4'-Phosphopantothenoyl-L-cysteine → CO2, carbon dioxide + Pantetheine 4'-phosphate | chloroplast | 4.1.1.36 | Potri.015G089600 or Potri.015G089400 | -